Cell wall biosynthesis in Limosilactobacillus reuteri MM4-1A
Subsystem of MegaModel for ASV00057 from 10 GCFs (ModelSEED/ProjectNotebooks), a genome-scale metabolic model of Limosilactobacillus reuteri MM4-1A. It holds 28 reactions and 10 genes.
The model file names no subsystems; reactions are grouped by the subsystem or pathway that their identifiers have in BiGG, VMH, KEGG or MetaCyc, so a group may be only a fragment of its pathway.

1. CDP-glycerol polyglycerophosphate glycerophosphotransferase (CDPGLYCGPT)
   N-Acetyl-beta-D-mannosaminyl-1,4-N-acetyl-D- glucosaminyldiphosphoundecaprenol + 45 CDPglycerol <-> 45 CMP + 45 H+ + Prenol-45n teichoic acid  (cytosol)

2. D-alanine-polyphosphoribitol ligase (ALAPGPL)
   Prenol-45n teichoic acid + 45 D-alanine + 45 ATP -> Prenol-45n teichoic acid-alanine substituted + 45 AMP + 45 H2O + 45 Diphosphate  (cytosol)
   Genes: 548485.3.peg.1822 and 548485.3.peg.1823 and 548485.3.peg.1824 and 548485.3.peg.1825

3. Teichoic acid D-alanine substituted export (TECAAE)
   Peptidoglycan polymer (n-1 subunits) + Prenol-45n teichoic acid-alanine substituted <-> glycerol teichoic acid (n=45), linked, D-ala substituted + Undecaprenyl phosphate  (cytosol)

4. Teichoic acid glucose substituted export (TECAGE)
   Peptidoglycan polymer (n-1 subunits) + Prenol-45n teichoic acid-glucose substituted <-> glycerol teichoic acid (n=45), linked, glucose substituted + Undecaprenyl phosphate  (cytosol)

5. Teichoic acid unsubstituted export (TECAUE)
   Peptidoglycan polymer (n-1 subunits) + Prenol-45n teichoic acid <-> glycerol teichoic acid (n=45), linked, unsubstituted + Undecaprenyl phosphate  (cytosol)

6. Polyglycerol-phosphate alpha-glucosyltransferase (PGPGT)
   Prenol-45n teichoic acid + 45 UDPglucose <-> Prenol-45n teichoic acid-glucose substituted + 45 H+ + 45 UDP  (cytosol)
   Genes: 548485.3.peg.260 and 548485.3.peg.261

7. Hexadecanoyl(palmitoyl)-glycerol-3-phosphate O-acyltransferase (HDG3PACT)
   Glycerol 3-phosphate + fa6coa,Iso-C16:0 CoA Isohexadecanoyl-CoA <-> 1-hexadecanoyl-sn-glycerol 3-phosphate + CoA  (cytosol)
   Genes: 548485.3.peg.1170 and 548485.3.peg.1527

8. Peptidoglycan subunit synthesis (PEPGLY)
   Peptidoglycan polymer (n-1 subunits) + H+ + Undecaprenyl-diphospho-N-acetylmuramoyl-(N-acetylglucosamine)-L-ala-D-glu-meso-2,6-diaminopimeloyl-D-ala-D-ala -> Peptidoglycan polymer (n subunits) + Undecaprenyl diphosphate + CO2  (cytosol)
   Genes: 548485.3.peg.1263 or 548485.3.peg.1598

9. Tetradecanoyl-CoA(myristoyl)-glycerol-3-phosphate O-acyltransferase (TDG3PACT)
   Glycerol 3-phosphate + Tetradecanoyl-CoA (n-C14:0CoA) <-> 1-tetradecanoyl-sn-glycerol 3-phosphate + CoA  (cytosol)
   Genes: 548485.3.peg.1170 and 548485.3.peg.1527

10. Myristoyl-lipoteichoic acid synthesis n=24 linked glucose substituted (TECA2S140)
   Myristoyllipoteichoic acid (n=24), linked, unsubstituted + 24 UDPglucose <-> Myristoyllipoteichoic acid (n=24), linked, glucose substituted + 24 H+ + 24 UDP  (cytosol)
   Genes: 548485.3.peg.260 and 548485.3.peg.261

11. Palmitoyl-lipoteichoic acid synthesis n=24 linked glucose substituted (TECA2S160)
   Palmitoyllipoteichoic acid (n=24), linked, unsubstituted + 24 UDPglucose <-> Palmitoyllipoteichoic acid (n=24), linked, glucose substituted + 24 H+ + 24 UDP  (cytosol)
   Genes: 548485.3.peg.260 and 548485.3.peg.261

12. Stearoyl-lipoteichoic acsd synthesis n=24 linked glucose substituted (TECA2S180)
   Stearoyllipoteichoic acid (n=24), linked, unsubstituted + 24 UDPglucose <-> Stearoyllipoteichoic acid (n=24), linked, glucose substituted + 24 H+ + 24 UDP  (cytosol)
   Genes: 548485.3.peg.260 and 548485.3.peg.261

13. Anteisopentadecanoyl-lipoteichoic acid synthesis n=24 linked glucose substituted (TECA2SAI15)
   Anteisopentadecanoyllipoteichoic acid (n=24), linked, unsubstituted + 24 UDPglucose <-> Anteisopentadecanoyllipoteichoic acid (n=24), linked, glucose substituted + 24 H+ + 24 UDP  (cytosol)
   Genes: 548485.3.peg.260 and 548485.3.peg.261

14. Anteisoheptadecanoyl-lipoteichoic acid synthesis n=24 linked glucose substituted (TECA2SAI17)
   Anteisoheptadecanoyllipoteichoic acid (n=24), linked, unsubstituted + 24 UDPglucose <-> Anteisoheptadecanoyllipoteichoic acid (n=24), linked, glucose substituted + 24 H+ + 24 UDP  (cytosol)
   Genes: 548485.3.peg.260 and 548485.3.peg.261

15. Isotetradecanoyl-lipoteichoic acid synthesis n=24 linked glucose substituted (TECA2SI14)
   Isotetradecanoyllipoteichoic acid (n=24), linked, unsubstituted + 24 UDPglucose <-> Isotetradecanoyllipoteichoic acid (n=24), linked, glucose substituted + 24 H+ + 24 UDP  (cytosol)
   Genes: 548485.3.peg.260 and 548485.3.peg.261

16. Isopentadecanoyl-lipoteichoic acid synthesis n=24 linked glucose substituted (TECA2SI15)
   Isopentadecanoyllipoteichoic acid (n=24), linked, unsubstituted + 24 UDPglucose <-> Isopentadecanoyllipoteichoic acid (n=24), linked, glucose substituted + 24 H+ + 24 UDP  (cytosol)
   Genes: 548485.3.peg.260 and 548485.3.peg.261

17. Isohexadecanoyl-lipoteichoic acid synthesis n=24 linked glucose substituted (TECA2SI16)
   Isohexadecanoyllipoteichoic acid (n=24), linked, unsubstituted + 24 UDPglucose <-> Isohexadecanoyllipoteichoic acid (n=24), linked, glucose substituted + 24 H+ + 24 UDP  (cytosol)
   Genes: 548485.3.peg.260 and 548485.3.peg.261

18. Isoheptadecanoyl-lipoteichoic acid synthesis n=24 linked glucose substituted (TECA2SI17)
   Isoheptadecanoyllipoteichoic acid (n=24), linked, unsubstituted + 24 UDPglucose <-> Isoheptadecanoyllipoteichoic acid (n=24), linked, glucose substituted + 24 H+ + 24 UDP  (cytosol)
   Genes: 548485.3.peg.260 and 548485.3.peg.261

19. Myristoyl-lipoteichoic acid synthesis n=24 unlinked D-alanine substituted (TECA3S140)
   24 D-alanine + 24 ATP + Myristoyllipoteichoic acid (n=24), linked, unsubstituted -> Myristoyllipoteichoic acid (n=24), linked, D-alanine substituted + 24 AMP + 24 H2O + 24 Diphosphate  (cytosol)
   Genes: 548485.3.peg.1822

20. Palmitoyl-lipoteichoic acid synthesis n=24 unlinked D-alanine substituted (TECA3S160)
   24 D-alanine + 24 ATP + Palmitoyllipoteichoic acid (n=24), linked, unsubstituted -> Palmitoyllipoteichoic acid (n=24), linked, D-alanine substituted + 24 AMP + 24 H2O + 24 Diphosphate  (cytosol)
   Genes: 548485.3.peg.1822

21. Stearoyl-lipoteichoic acid synthesis n=24 unlinked D-alanine substituted (TECA3S180)
   24 D-alanine + 24 ATP + Stearoyllipoteichoic acid (n=24), linked, unsubstituted -> Stearoyllipoteichoic acid (n=24), linked, D-alanine substituted + 24 AMP + 24 H2O + 24 Diphosphate  (cytosol)
   Genes: 548485.3.peg.1822

22. Anteisopentadecanoyl-lipoteichoic acid synthesis n=24 unlinked D-alanine substituted (TECA3SAI15)
   Anteisopentadecanoyllipoteichoic acid (n=24), linked, unsubstituted + 24 D-alanine + 24 ATP -> Anteisopentadecanoyllipoteichoic acid (n=24), linked, D-alanine substituted + 24 AMP + 24 H2O + 24 Diphosphate  (cytosol)
   Genes: 548485.3.peg.1822

23. Anteisoheptadecanoyl-lipoteichoic acid synthesis n=24 unlinked D-alanine substituted (TECA3SAI17)
   Anteisoheptadecanoyllipoteichoic acid (n=24), linked, unsubstituted + 24 D-alanine + 24 ATP -> Anteisoheptadecanoyllipoteichoic acid (n=24), linked, D-alanine substituted + 24 AMP + 24 H2O + 24 Diphosphate  (cytosol)
   Genes: 548485.3.peg.1822

24. Isotetradecanoyl-lipoteichoic acid synthesis n=24 unlinked D-alanine substituted (TECA3SI14)
   24 D-alanine + 24 ATP + Isotetradecanoyllipoteichoic acid (n=24), linked, unsubstituted -> Isotetradecanoyllipoteichoic acid (n=24), linked, D-alanine substituted + 24 AMP + 24 H2O + 24 Diphosphate  (cytosol)
   Genes: 548485.3.peg.1822

25. Isopentadecanoyl-lipoteichoic acid synthesis n=24 unlinked D-alanine substituted (TECA3SI15)
   24 D-alanine + 24 ATP + Isopentadecanoyllipoteichoic acid (n=24), linked, unsubstituted -> Isopentadecanoyllipoteichoic acid (n=24), linked, D-alanine substituted + 24 AMP + 24 H2O + 24 Diphosphate  (cytosol)
   Genes: 548485.3.peg.1822

26. Isohexadecanoyl-lipoteichoic acid synthesis n=24 unlinked D-alanine substituted (TECA3SI16)
   24 D-alanine + 24 ATP + Isohexadecanoyllipoteichoic acid (n=24), linked, unsubstituted -> Isohexadecanoyllipoteichoic acid (n=24), linked, D-alanine substituted + 24 AMP + 24 H2O + 24 Diphosphate  (cytosol)
   Genes: 548485.3.peg.1822

27. Isoheptadecanoyl-lipoteichoic acid synthesis n=24 unlinked D-alanine substituted (TECA3SI17)
   24 D-alanine + 24 ATP + Isoheptadecanoyllipoteichoic acid (n=24), linked, unsubstituted -> Isoheptadecanoyllipoteichoic acid (n=24), linked, D-alanine substituted + 24 AMP + 24 H2O + 24 Diphosphate  (cytosol)
   Genes: 548485.3.peg.1822

28. Minor teichoic acid synthesis (n=30) (TECA4S)
   30 UDP-N-acetyl-D-galactosamine(2-) + H2O + 30 UDPglucose <-> minor teichoic acid (acetylgalactosamine glucose phosphate, n=30) + 30 UDP + 30 UMP  (cytosol)